AGORA2 Streptococcus pneumoniae 2061376: Valine, leucine, and isoleucine metabolism
Organism: Streptococcus pneumoniae 2061376
22 reactions and 11 genes.

reaction | equation | compartment | EC | gene rule | PMID
dihydroxy-acid dehydratase (2,3-dihydroxy-3-methylbutanoate) | (R)-2,3-Dihydroxy-3-methylbutanoate => 3-methyl-2-oxobutanoate + Water | cytosol | 4.2.1.9 | 914129.3.2061.peg | -
3-methyl-2-oxobutanoate synthase | 3-Carboxy-3-hydroxy-4-methylpentanoate + Coenzyme A + proton <=> 3-methyl-2-oxobutanoate + Acetyl-CoA + Water | cytosol | 2.3.3.13, 4.1.3.12 | 914129.3.1268.peg | -
Valine Transaminase | 2-Oxoglutarate + L-valine <=> 3-methyl-2-oxobutanoate + L-glutamate | cytosol | 2.6.1.42, 2.6.1.6 | 914129.3.867_18.peg | -
Isoleucine Transaminase | 2-Oxoglutarate + L-isoleucine <=> 3-methyl-2-oxopentanoate + L-glutamate | cytosol | 2.6.1.42 | 914129.3.867_18.peg | -
2-oxoisovalerate dehydrogenase (acylating; 3-methyl-2-oxopentanoate) | 3-methyl-2-oxopentanoate + Coenzyme A + Nicotinamide adenine dinucleotide => 2-methylbutanoyl-CoA(4-) + Carbon dioxide + Nicotinamide adenine dinucleotide - reduced | cytosol | 1.2.1.25 | - | -
Leucine Transaminase | 2-Oxoglutarate + L-leucine <=> 4-methyl-2-oxopentanoate + L-glutamate | cytosol | 2.6.1.42, 2.6.1.6, 2.6.1.67 | 914129.3.867_18.peg | -
2-oxoisovalerate dehydrogenase (acylating; 4-methyl-2-oxopentaoate) | 4-methyl-2-oxopentanoate + Coenzyme A + Nicotinamide adenine dinucleotide <=> Carbon dioxide + Isovaleryl-CoA + Nicotinamide adenine dinucleotide - reduced | cytosol | 1.2.1.25 | - | -
(2R,3S)-3-methylmalate:NAD+ oxidoreductase | D-erythro-3-Methylmalate + Nicotinamide adenine dinucleotide => 2-Oxobutanoate + Carbon dioxide + Nicotinamide adenine dinucleotide - reduced | cytosol | - | 914129.3.1267.peg | -
(S)-2-Aceto-2-hydroxybutanoate pyruvate-lyase (carboxylating) | 2-Oxobutanoate + Hydroxy ethyl Thiamin diphosphate <=> (S)-2-Aceto-2-hydroxybutanoate + Thiamine diphosphate | cytosol | 2.2.1.6 | 914129.3.482_6.peg or 914129.3.483_7.peg | -
(S)-2-Aceto-2-hydroxybutanoate isomerase | (S)-2-Aceto-2-hydroxybutanoate <=> (R)-3-Hydroxy-3-methyl-2-oxopentanoate | cytosol | 1.1.1.86, 5.4.99.3 | AMCSP01_RS05665 | -
(R)-2,3-Dihydroxy-3-methylpentanoate:NADP+ oxidoreductase | (R)-2,3-Dihydroxy-3-methylpentanoate + Nicotinamide adenine dinucleotide phosphate <=> (R)-3-Hydroxy-3-methyl-2-oxopentanoate + proton + Nicotinamide adenine dinucleotide phosphate - reduced | cytosol | 1.1.1.86 | AMCSP01_RS05665 | -
ketol-acid reductoisomerase (2-Acetolactate) | (S)-2-Aceto-2-hydroxybutanoate + proton + Nicotinamide adenine dinucleotide phosphate - reduced <=> (R)-2,3-Dihydroxy-3-methylpentanoate + Nicotinamide adenine dinucleotide phosphate | cytosol | 1.1.1.86 | 914129.3.484.peg | -
Dihydroxy-acid dehydratase (2,3-dihydroxy-3-methylpentanoate) | (R)-2,3-Dihydroxy-3-methylpentanoate => 3-methyl-2-oxopentanoate + Water | cytosol | 4.2.1.9 | 914129.3.2061.peg | -
pyruvatethiamin diphosphate acetaldehydetransferase | proton + Pyruvate + Thiamine diphosphate => Carbon dioxide + Hydroxy ethyl Thiamin diphosphate | cytosol | 2.2.1.6 | AMCSP01_RS05655 and AMCSP01_RS05660 | -
2-Acetolactate pyruvate-lyase (carboxylating) | (S)-2-Acetolactate + Thiamine diphosphate <=> Hydroxy ethyl Thiamin diphosphate + Pyruvate | cytosol | 2.2.1.6 | 914129.3.482_6.peg or 914129.3.483_7.peg | -
3-isopropylmalate dehydrogenase (EC 1.1.1.85) | 3-Carboxy-2-hydroxy-4-methylpentanoate + Nicotinamide adenine dinucleotide <=> 3-Carboxy-4-methyl-2-oxopentanoate + proton + Nicotinamide adenine dinucleotide - reduced | cytosol | 1.1.1.85 | 914129.3.1267.peg | -
2-Oxo-4-methyl-3-carboxypentanoate decarboxylation | 3-Carboxy-4-methyl-2-oxopentanoate + proton => 4-methyl-2-oxopentanoate + Carbon dioxide | cytosol | 1.1.1.85 | - | -
3-isopropylmalate dehydratase | 3-Carboxy-2-hydroxy-4-methylpentanoate <=> 2-Isopropylmaleate + Water | cytosol | 4.2.1.33 | 914129.3.1265_16.peg | -
2-isopropylmalate hydratase | 2-Isopropylmaleate + Water <=> 3-Carboxy-3-hydroxy-4-methylpentanoate | cytosol | 4.2.1.33 | 914129.3.1265_16.peg | -
ketol-acid reductoisomerase (2,3-dihydroxy-3-methylbutanoate) | (R)-2,3-Dihydroxy-3-methylbutanoate + Nicotinamide adenine dinucleotide phosphate <=> (S)-2-Acetolactate + proton + Nicotinamide adenine dinucleotide phosphate - reduced | cytosol | 1.1.1.86 | 914129.3.484.peg | -
(S)-2-Acetolactate isomerase | (S)-2-Acetolactate <=> 2-Oxo-3-hydroxyisovalerate | cytosol | 5.4.99.3, 1.1.1.86 | 914129.3.484.peg | -
ketol-acid reductoisomerase (2,3-dihydroxy-3-methylbutanoate) | (R)-2,3-Dihydroxy-3-methylbutanoate + Nicotinamide adenine dinucleotide phosphate <=> 2-Oxo-3-hydroxyisovalerate + proton + Nicotinamide adenine dinucleotide phosphate - reduced | cytosol | 1.1.1.86 | 914129.3.484.peg | -